Cardiolipin Biosynthesis CL(a-13:0/i-18:0/i-13:0/i-22:0)[rac] (SMP0574524)

Organism: Bos taurus
Category: Metabolite Pathway / Metabolic
Propagated by homology from SMP0460564

Summary:
Cardiolipin (CL) is an important component of the inner mitochondrial membrane where it constitutes about 20% of the total lipid composition. It is essential for the optimal function of numerous enzymes that are involved in mitochondrial energy metabolism (Wikipedia). Cardiolipin biosynthesis occurs mainly in the mitochondria, but there also exists an alternative synthesis route for CDP-diacylglycerol that takes place in the endoplasmic reticulum. This second route may supplement this pathway. All membrane-localized enzymes are coloured dark green in the image. First, dihydroxyacetone phosphate (or glycerone phosphate) from glycolysis is used by the cytosolic enzyme glycerol-3-phosphate dehydrogenase [NAD(+)] to synthesize sn-glycerol 3-phosphate. Second, the mitochondrial outer membrane enzyme glycerol-3-phosphate acyltransferase esterifies an acyl-group to the sn-1 position of sn-glycerol 3-phosphate to form 1-acyl-sn-glycerol 3-phosphate (lysophosphatidic acid or LPA). Third, the enzyme 1-acyl-sn-glycerol-3-phosphate acyltransferase converts LPA into phosphatidic acid (PA or 1,2-diacyl-sn-glycerol 3-phosphate) by esterifying an acyl-group to the sn-2 position of the glycerol backbone. PA is then transferred to the inner mitochondrial membrane to continue cardiolipin synthesis. Fourth, magnesium-dependent phosphatidate cytidylyltransferase catalyzes the conversion of PA into CDP-diacylglycerol. Fifth, CDP-diacylglycerol--glycerol-3-phosphate 3-phosphatidyltransferase synthesizes phosphatidylglycerophosphate (PGP). Sixth, phosphatidylglycerophosphatase and protein-tyrosine phosphatase dephosphorylates PGP to form phosphatidylglycerol (PG). Last, cardiolipin synthase catalyzes the synthesis of cardiolipin by transferring a phosphatidyl group from a second CDP-diacylglycerol to PG. It requires a divalent metal cation cofactor.

References:
PMID 16305752, PMID 16276094, PMID 19393038